Pathway: Ribosome - Lacticaseibacillus paracasei BD-II
KEGG pathway lcs03010
Organism: Lacticaseibacillus paracasei BD-II (Prokaryotes > Bacteria > Bacilli > Lacticaseibacillus)
Derived from the reference map by orthology, which does not show that the pathway is active here.
Class: Genetic Information Processing > Translation

Genes:
LCBD_1578: Hydroxymethylbutenyl pyrophosphate reductase [K02945]
LCBD_1785: 30S ribosomal protein S2 [K02967]
rpsC (LCBD_2684): 30S ribosomal protein S3 [K02982]
LCBD_1451: 30S ribosomal protein S4 [K02986]
rpsE (LCBD_2673): 30S ribosomal protein S5 [K02988]
LCBD_0009: 30S ribosomal protein S6 [K02990]
LCBD_2696: 30S ribosomal protein S7 [K02992]
rpsH (LCBD_2676): 30S ribosomal protein S8 [K02994]
rpsI (LCBD_2649): 30S ribosomal protein S9 [K02996]
LCBD_2691: 30S ribosomal protein S10 [K02946]
rpsK (LCBD_2665): 30S ribosomal protein S11 [K02948]
LCBD_2697: hypothetical protein [K02950]
LCBD_2666: hypothetical protein [K02952]
LCBD_2609: 30S ribosomal protein S14 [K02954]
rpsN (LCBD_2677): 30S ribosomal protein S14 type Z [K02954]
LCBD_1005: Ribosomal protein S14 [K02954]
LCBD_1531: 30S ribosomal protein S15 [K02956]
LCBD_1801: 30S ribosomal protein S16 [K02959]
LCBD_2681: 30S ribosomal protein S17 [K02961]
rpsR (LCBD_0011): 30S ribosomal protein S18 [K02963]
rpsS (LCBD_2686): Ribosomal protein S19 [K02965]
rpsT (LCBD_1530): 30S ribosomal protein S20 [K02968]
LCBD_1721: Conserved domain protein [K02970]
rplA (LCBD_2459): hypothetical protein [K02863]
rplB (LCBD_2687): 50S ribosomal protein L2 [K02886]
LCBD_2690: 50S ribosomal protein L3 [K02906]
LCBD_2689: 50S ribosomal protein L4 [K02926]
LCBD_2678: 50S ribosomal protein L5 [K02931]
LCBD_2675: 50S ribosomal protein L6 [K02933]
rplL (LCBD_2452): hypothetical protein rplL [K02935]
LCBD_0110: 50S ribosomal protein L9 [K02939]
rplJ (LCBD_2453): 50S ribosomal protein L10 [K02864]
rplK (LCBD_2460): Ribosomal protein L11 [K02867]
LCBD_2650: Ribosomal protein L13 [K02871]
LCBD_2680: Ribosomal protein L14 [K02874]
LCBD_2671: 50S ribosomal protein L15 [K02876]
rplP (LCBD_2683): 50S ribosomal protein L16 [K02878]
LCBD_2663: 50S ribosomal protein L17 [K02879]
LCBD_2674: 50S ribosomal protein L18, putative [K02881]
rplS (LCBD_1797): 50S ribosomal protein L19 [K02884]
rplT (LCBD_1892): 50S ribosomal protein L20 [K02887]
rplU (LCBD_1848): LSU ribosomal protein L21P [K02888]
LCBD_2685: 50S ribosomal protein L22 [K02890]
rplW (LCBD_2688): 50S ribosomal protein L23 [K02892]
rplX (LCBD_2679): 50S ribosomal protein L24 [K02895]
rpmA (LCBD_1846): 50S ribosomal protein L27 [K02899]
rpmB (LCBD_1818): 50S ribosomal protein L28 [K02902]
rpmC (LCBD_2682): 50S ribosomal protein L29 [K02904]
rpmD (LCBD_2672): 50S ribosomal protein L30 [K02907]
rpmE (LCBD_2747): Ribosomal protein L31 [K02909]
LCBD_1557: 50S ribosomal protein L32 1 [K02911]
rpmG (LCBD_2040): 50S ribosomal protein L33 2 [K02913]
LCBD_2472: 50S ribosomal protein L33 3 [K02913]
rpmH (LCBD_3151): hypothetical protein [K02914]
rpmI (LCBD_1893): 50S ribosomal protein L35 [K02916]
LCBD_2667: hypothetical protein [K02919]
LCBD_r07: 16S ribosomal RNA [K01977]
LCBD_r15: 16S ribosomal RNA [K01977]
LCBD_r12: 16S ribosomal RNA [K01977]
LCBD_r03: 16S ribosomal RNA [K01977]
LCBD_r04: 16S ribosomal RNA [K01977]
LCBD_r05: 23S ribosomal RNA [K01980]
LCBD_r14: 23S ribosomal RNA [K01980]
LCBD_r02: 23S ribosomal RNA [K01980]
LCBD_r08: 23S ribosomal RNA [K01980]
LCBD_r11: 23S ribosomal RNA [K01980]
